# Metabolic pathways - Canis lupus dingo (dingo) (part 5 of 14)
KEGG pathway clud01100
Organism: Canis lupus dingo (dingo) (Eukaryotes > Animals > Mammals > Carnivora)
Derived from the reference map by orthology, which does not show that the pathway is active here.

[Melatonin biosynthesis, animals, tryptophan => serotonin => melatonin (module M00037, complete in this genome)]
(1) L-Tryptophan <=> 5-Hydroxy-L-tryptophan. Tetrahydrobiopterin + L-Tryptophan + Oxygen <=> 5-Hydroxy-L-tryptophan + Dihydrobiopterin + H2O (R01814, EC 1.14.16.4). Catalysed by tryptophan 5-monooxygenase: TPH1 (112667710), TPH2 (112677769).
(2) 5-Hydroxy-L-tryptophan <=> Serotonin. 5-Hydroxy-L-tryptophan <=> Serotonin + CO2 (R02701, EC 4.1.1.28). Catalysed by aromatic-L-amino-acid/L-tryptophan decarboxylase: DDC.
(3) Serotonin <=> N-Acetylserotonin. Acetyl-CoA + Serotonin <=> CoA + N-Acetylserotonin (R02911, EC 2.3.1.87). Catalysed by arylalkylamine N-acetyltransferase: AANAT (112672836).
(4) N-Acetylserotonin <=> Melatonin. S-Adenosyl-L-methionine + N-Acetylserotonin <=> S-Adenosyl-L-homocysteine + Melatonin (R03130, EC 2.1.1.4). Catalysed by acetylserotonin O-methyltransferase: ASMT (112651992).

[Histidine degradation, histidine => N-formiminoglutamate => glutamate (module M00045, complete in this genome)]
(1) L-Histidine <=> Urocanate. L-Histidine <=> Urocanate + Ammonia (R01168, EC 4.3.1.3). Catalysed by histidine ammonia-lyase: HAL (112654597).
(2) Urocanate <=> 4-Imidazolone-5-propanoate. 4-Imidazolone-5-propanoate <=> Urocanate + H2O (R02914, EC 4.2.1.49). Catalysed by urocanate hydratase: UROC1 (112660303).
(3) 4-Imidazolone-5-propanoate <=> N-Formimino-L-glutamate. 4-Imidazolone-5-propanoate + H2O <=> N-Formimino-L-glutamate (R02288, EC 3.5.2.7). Catalysed by imidazolonepropionase: AMDHD1 (112654587).
(4) N-Formimino-L-glutamate <=> N-Formyl-L-glutamate. Reaction R02286. No gene is listed for this step.
(5) N-Formyl-L-glutamate <=> L-Glutamate. Reaction R00525. No gene is listed for this step.
  Alternative to steps 4-5: N-Formimino-L-glutamate <=> L-Glutamate. 5-Formiminotetrahydrofolate + L-Glutamate <=> Tetrahydrofolate + N-Formimino-L-glutamate (R02287, EC 2.1.2.5). Catalysed by glutamate formiminotransferase / formiminotetrahydrofolate cyclodeaminase: FTCD (112669239).

[Glycine cleavage system (module M00621, complete in this genome)]
(1) Glycine + Lipoylprotein <=> [Protein]-S8-aminomethyldihydrolipoyllysine + CO2 (R03425, EC 1.4.4.2). Catalysed by glycine cleavage system P protein (glycine dehydrogenase): GLDC (112649862).
(2) [Protein]-S8-aminomethyldihydrolipoyllysine + Tetrahydrofolate <=> Dihydrolipoylprotein + 5,10-Methylenetetrahydrofolate + Ammonia (R04125, EC 2.1.2.10). Catalysed by glycine cleavage system T protein (aminomethyltransferase): AMT (112665781), 112667393.
(3) Dihydrolipoylprotein <=> Lipoylprotein. Dihydrolipoylprotein + NAD+ <=> Lipoylprotein + NADH + H+ (R03815, EC 1.8.1.4). Catalysed by dihydrolipoyl dehydrogenase: DLD.
(4) From the substrate of step 2: Glycine + Tetrahydrofolate <=> Ammonia + 5,10-Methylenetetrahydrofolate. Glycine + Tetrahydrofolate + NAD+ <=> 5,10-Methylenetetrahydrofolate + Ammonia + CO2 + NADH + H+ (R01221, EC 1.4.1.27). Catalysed by glycine cleavage system P protein (glycine dehydrogenase): GLDC; dihydrolipoyl dehydrogenase: DLD; glycine cleavage system T protein (aminomethyltransferase): AMT, 112667393; glycine cleavage system H protein: GCSH (112646709).

[Galactose degradation, Leloir pathway, galactose => alpha-D-glucose-1P (module M00632, complete in this genome)]
(1) D-Galactose <=> alpha-D-Galactose (R10619, EC 5.1.3.3). Catalysed by aldose 1-epimerase: GALM (112664504).
(2) alpha-D-Galactose <=> alpha-D-Galactose 1-phosphate. ATP + alpha-D-Galactose <=> ADP + alpha-D-Galactose 1-phosphate (R01092, EC 2.7.1.6). Catalysed by galactokinase: GALK1 (112672809).
(3) alpha-D-Galactose 1-phosphate + UDP-glucose <=> UDP-alpha-D-galactose + D-Glucose 1-phosphate. UDP-glucose + alpha-D-Galactose 1-phosphate <=> D-Glucose 1-phosphate + UDP-alpha-D-galactose (R00955, EC 2.7.7.12). Catalysed by UDPglucose--hexose-1-phosphate uridylyltransferase: GALT (112650151).
(4) UDP-alpha-D-galactose <=> UDP-glucose. UDP-glucose <=> UDP-alpha-D-galactose (R00291, EC 5.1.3.2). Catalysed by UDP-glucose 4-epimerase: GALE (112660513).

[Sulfoglycolipids biosynthesis, ceramide/1-alkyl-2-acylglycerol => sulfatide/seminolipid (module M00067, complete in this genome)]
(1) N-Acylsphingosine <=> Galactosylceramide. UDP-alpha-D-galactose + N-Acylsphingosine <=> UDP + Galactosylceramide (R01500, EC 2.4.1.47). Catalysed by ceramide galactosyltransferase: UGT8 (112671694).
(2) Galactosylceramide <=> Sulfatide. 3'-Phosphoadenylyl sulfate + Galactosylceramide <=> Adenosine 3',5'-bisphosphate + Sulfatide (R04017, EC 2.8.2.11). Catalysed by galactosylceramide sulfotransferase: GAL3ST1 (112676813).
(3) New starting compound: 1-Alkyl-2-acylglycerol <=> Galactosyl-1-alkyl-2-acylglycerol. 1-Alkyl-2-acylglycerol + UDP-alpha-D-galactose <=> Galactosyl-1-alkyl-2-acylglycerol + UDP (R10804, EC 2.4.1.47). Catalysed by ceramide galactosyltransferase: UGT8.
(4) Galactosyl-1-alkyl-2-acylglycerol <=> Seminolipid. 3'-Phosphoadenylyl sulfate + Galactosyl-1-alkyl-2-acylglycerol <=> Adenosine 3',5'-bisphosphate + Seminolipid (R10805, EC 2.8.2.11). Catalysed by galactosylceramide sulfotransferase: GAL3ST1.

[Dermatan sulfate degradation (module M00076, complete in this genome)]
(1) Dermatan sulfate <=> (GalNAc)2 (GlcA)1 (LIdoA)1 (S)3. Reaction R07820. No gene is listed for this step.
(2) (GalNAc)2 (GlcA)1 (LIdoA)1 (S)3 <=> (GalNAc)2 (GlcA)1 (LIdoA)1 (S)2. G13041 + H2O <=> G13042 + Sulfate (R07821, EC 3.1.6.13). Catalysed by iduronate 2-sulfatase: IDS.
(3) (GalNAc)2 (GlcA)1 (LIdoA)1 (S)2 <=> (GalNAc)2 (GlcA)1 (S)2. G13042 + H2O <=> G12336 + L-Iduronic acid (R07822, EC 3.2.1.76). Catalysed by L-iduronidase: IDUA.
(4) (GalNAc)2 (GlcA)1 (S)2 <=> (GalNAc)2 (GlcA)1 (S)1. G12336 + H2O <=> G13043 + Sulfate (R07823, EC 3.1.6.12). Catalysed by arylsulfatase B: ARSB (112653219).
(5) (GalNAc)2 (GlcA)1 (S)1 <=> DWA-2. G13043 + H2O <=> DWA-2 + N-Acetylgalactosamine (R07824, EC 3.2.1.35). Catalysed by hyaluronoglucosaminidase: HYAL3 (112665818), HYAL2 (112665820), HYAL1 (112665821), 112675016, HYAL4 (112675018), SPAM1 (112675019).

[Fatty acid biosynthesis, initiation (module M00082, complete in this genome)]
(1) Acetyl-CoA <=> Malonyl-CoA. ATP + Acetyl-CoA + HCO3- <=> ADP + Orthophosphate + Malonyl-CoA (R00742, EC 6.4.1.2). Catalysed by acetyl-CoA carboxylase / biotin carboxylase 2: ACACB (112676715); acetyl-CoA carboxylase / biotin carboxylase 1: ACACA (112655082).
(2) Malonyl-CoA <=> Malonyl-[acyl-carrier protein]. Malonyl-CoA + Acyl-carrier protein <=> CoA + Malonyl-[acyl-carrier protein] (R01626, EC 2.3.1.39, 2.3.1.85). Catalysed by [acyl-carrier-protein] S-malonyltransferase: MCAT (112666427); fatty acid synthase, animal type: FASN.
(3) From the substrate of step 1: Acetyl-CoA <=> Acetyl-[acyl-carrier protein]. Acetyl-CoA + Acyl-carrier protein <=> CoA + Acetyl-[acyl-carrier protein] (R01624, EC 2.3.1.85). Catalysed by fatty acid synthase, animal type: FASN.
(4) Acetyl-[acyl-carrier protein] + Malonyl-[acyl-carrier protein] <=> Acetoacetyl-[acp]. Reaction R04355 (FASN, OXSM), as in step 1 of module M00083.

[Triacylglycerol biosynthesis (module M00089, complete in this genome)]
(1) sn-Glycerol 3-phosphate <=> 1-Acyl-sn-glycerol 3-phosphate. sn-Glycerol 3-phosphate + Acyl-CoA <=> 1-Acyl-sn-glycerol 3-phosphate + CoA (R00851, EC 2.3.1.15). Catalysed by glycerol-3-phosphate O-acyltransferase 1/2: GPAT2 (112664434), GPAM (112672338); glycerol-3-phosphate O-acyltransferase 3/4: GPAT3 (112646107), GPAT4 (112655211).
(2) 1-Acyl-sn-glycerol 3-phosphate <=> Phosphatidate. Phosphatidate + CoA <=> 1-Acyl-sn-glycerol 3-phosphate + Acyl-CoA (R02241, EC 2.3.1.51). Catalysed by lysophosphatidate acyltransferase: AGPAT1 (112641353), AGPAT2 (112677449); lysocardiolipin and lysophospholipid acyltransferase: LCLAT1 (112664576); lysophospholipid acyltransferase 1/2: MBOAT1 (112657494), MBOAT2 (112664864); lysophosphatidic acid acyltransferase / lysophosphatidylinositol acyltransferase: AGPAT4 (112644401), AGPAT3 (112669197); lysophosphatidiate acyltransferase: AGPAT5 (112659144).
(3) Phosphatidate <=> 1,2-Diacyl-sn-glycerol. Phosphatidate + H2O <=> 1,2-Diacyl-sn-glycerol + Orthophosphate (R02239, EC 3.1.3.4). Catalysed by phospholipid phosphatase: PLPP3 (112647092), PLPP1 (112660482), PLPP2 (112666137); phosphatidate phosphatase LPIN: LPIN2 (112648011), LPIN1 (112664817), LPIN3 (112673960).
(4) 1,2-Diacyl-sn-glycerol <=> Triacylglycerol. Triacylglycerol + CoA <=> 1,2-Diacyl-sn-glycerol + Acyl-CoA (R02251, EC 2.3.1.20). Catalysed by diacylglycerol O-acyltransferase 1: DGAT1 (112662190); diacylglycerol O-acyltransferase 2: DGAT2 (112642159); 2-acylglycerol O-acyltransferase 3: MOGAT3 (112646208).

[UDP-GlcNAc biosynthesis, eukaryotes, Fru-6P => UDP-GlcNAc (module M00892, complete in this genome)]
(1) D-Fructose 6-phosphate <=> D-Glucosamine 6-phosphate. L-Glutamine + D-Fructose 6-phosphate <=> L-Glutamate + D-Glucosamine 6-phosphate (R00768, EC 2.6.1.16). Catalysed by glutamine---fructose-6-phosphate transaminase (isomerizing): GFPT2 (112659608), GFPT1 (112674056).
(2) D-Glucosamine 6-phosphate <=> N-Acetyl-D-glucosamine 6-phosphate. Acetyl-CoA + D-Glucosamine 6-phosphate <=> CoA + N-Acetyl-D-glucosamine 6-phosphate (R02058, EC 2.3.1.4). Catalysed by glucosamine-phosphate N-acetyltransferase: GNPNAT1 (112656894).
(3) N-Acetyl-D-glucosamine 6-phosphate <=> N-Acetyl-alpha-D-glucosamine 1-phosphate (R08193, EC 5.4.2.3). Catalysed by phosphoacetylglucosamine mutase: PGM3 (112658461).
(4) N-Acetyl-alpha-D-glucosamine 1-phosphate <=> UDP-N-acetyl-alpha-D-glucosamine. UTP + N-Acetyl-alpha-D-glucosamine 1-phosphate <=> Diphosphate + UDP-N-acetyl-alpha-D-glucosamine (R00416, EC 2.7.7.23). Catalysed by UDP-N-acetylglucosamine/UDP-N-acetylgalactosamine diphosphorylase: UAP1 (112643055), 112677482, 112677483.

[Proline metabolism (module M00972, complete in this genome)]
(1) L-Ornithine <=> L-Glutamate 5-semialdehyde. L-Ornithine + 2-Oxoglutarate <=> L-Glutamate 5-semialdehyde + L-Glutamate (R00667, EC 2.6.1.13). Catalysed by ornithine--oxo-acid transaminase: OAT (112672467).
(2) L-Glutamate 5-semialdehyde <=> (S)-1-Pyrroline-5-carboxylate. L-Glutamate 5-semialdehyde <=> (S)-1-Pyrroline-5-carboxylate + H2O (R03314). Non-enzymatic.
(3) (S)-1-Pyrroline-5-carboxylate <=> L-Proline. L-Proline + NAD+ <=> (S)-1-Pyrroline-5-carboxylate + NADH + H+ (R01248, EC 1.5.1.2). Catalysed by pyrroline-5-carboxylate reductase: PYCR2 (112648820), PYCR3 (112662082), PYCR1 (112672953). Alternatively: L-Proline + NADP+ <=> (S)-1-Pyrroline-5-carboxylate + NADPH + H+ (R01251, EC 1.5.1.2). Catalysed by pyrroline-5-carboxylate reductase: PYCR2, PYCR3, PYCR1.
(4) L-Proline <=> (S)-1-Pyrroline-5-carboxylate. L-Proline + Quinone <=> (S)-1-Pyrroline-5-carboxylate + Hydroquinone (R01253, EC 1.5.5.2). Catalysed by proline dehydrogenase: PRODH (112676957).

[GPI-anchor remodeling (module M00983, complete in this genome)]
(1) C22970 <=> C22971. C22970 + H2O <=> C22971 + Hexadecanoic acid (R13398, EC 3.-.-.-). Catalysed by GPI inositol-deacylase: PGAP1 (112656459).
(2) C22971 <=> C22963. C22971 + H2O <=> C22963 + Ethanolamine phosphate (R13399, EC 3.1.-.-). Catalysed by ethanolamine phosphate phosphodiesterase: MPPE1 (112648093).
(3) C22963 <=> C22964. C22963 + H2O <=> C22964 + Unsaturated fatty acid (R13394, EC 3.1.1.-). Catalysed by post-GPI attachment to proteins factor 3: PGAP3 (112655138).
(4) C22964 <=> C22965. C22964 + Stearoyl-CoA <=> C22965 + CoA (R13396, EC 2.3.1.-). Catalysed by post-GPI attachment to proteins factor 2: PGAP2 (112667468).

[Serine biosynthesis, glycerate-3P => serine (module M00020, complete in this genome)]
(1) 3-Phospho-D-glycerate <=> 3-Phosphonooxypyruvate. 3-Phospho-D-glycerate + NAD+ <=> 3-Phosphonooxypyruvate + NADH + H+ (R01513, EC 1.1.1.95). Catalysed by D-3-phosphoglycerate dehydrogenase / 2-oxoglutarate reductase: 112664089, 112664099, 112664106.
(2) 3-Phosphonooxypyruvate <=> O-Phospho-L-serine. O-Phospho-L-serine + 2-Oxoglutarate <=> 3-Phosphonooxypyruvate + L-Glutamate (R04173, EC 2.6.1.52). Catalysed by phosphoserine aminotransferase: 112644681.
(3) O-Phospho-L-serine <=> L-Serine. O-Phospho-L-serine + H2O <=> L-Serine + Orthophosphate (R00582, EC 3.1.3.3). Catalysed by phosphoserine phosphatase: PSPH (112646076).

[GABA (gamma-Aminobutyrate) shunt (module M00027, complete in this genome)]
(1) L-Glutamate <=> 4-Aminobutanoate. L-Glutamate <=> 4-Aminobutanoate + CO2 (R00261, EC 4.1.1.15). Catalysed by glutamate decarboxylase: 112643429, GAD1 (112668078), GAD2 (112670299).
(2) 4-Aminobutanoate <=> Succinate semialdehyde. 4-Aminobutanoate + 2-Oxoglutarate <=> Succinate semialdehyde + L-Glutamate (R01648, EC 2.6.1.19). Catalysed by 4-aminobutyrate aminotransferase / (S)-3-amino-2-methylpropionate transaminase: ABAT (112640398).
(3) Succinate semialdehyde <=> Succinate. Succinate semialdehyde + NAD+ + H2O <=> Succinate + NADH + H+ (R00713, EC 1.2.1.24). Catalysed by succinate-semialdehyde dehydrogenase: ALDH5A1 (112657209).

[C10-C20 isoprenoid biosynthesis, non-plant eukaryotes (module M00367, complete in this genome)]
(1) Dimethylallyl diphosphate + Isopentenyl diphosphate <=> Geranyl diphosphate. Dimethylallyl diphosphate + Isopentenyl diphosphate <=> Diphosphate + Geranyl diphosphate (R01658, EC 2.5.1.1). Catalysed by farnesyl diphosphate synthase: FDPS (112648927); geranylgeranyl diphosphate synthase, type III: GGPS1 (112660896), 112661644.
(2) Geranyl diphosphate + Isopentenyl diphosphate <=> trans,trans-Farnesyl diphosphate. Geranyl diphosphate + Isopentenyl diphosphate <=> Diphosphate + trans,trans-Farnesyl diphosphate (R02003, EC 2.5.1.10). Catalysed by farnesyl diphosphate synthase: FDPS; geranylgeranyl diphosphate synthase, type III: GGPS1, 112661644.
(3) trans,trans-Farnesyl diphosphate + Isopentenyl diphosphate <=> Geranylgeranyl diphosphate. trans,trans-Farnesyl diphosphate + Isopentenyl diphosphate <=> Diphosphate + Geranylgeranyl diphosphate (R02061, EC 2.5.1.29). Catalysed by geranylgeranyl diphosphate synthase, type III: GGPS1, 112661644.

[Inositol phosphate metabolism, Ins(1,3,4)P3 => phytate (module M00132, complete in this genome)]
(1) 1D-myo-Inositol 1,3,4-trisphosphate <=> 1D-myo-Inositol 1,3,4,6-tetrakisphosphate. ATP + 1D-myo-Inositol 1,3,4-trisphosphate <=> ADP + 1D-myo-Inositol 1,3,4,6-tetrakisphosphate (R03429, EC 2.7.1.159). Catalysed by inositol-1,3,4-trisphosphate 5/6-kinase / inositol-tetrakisphosphate 1-kinase: ITPK1 (112672682).
(2) 1D-myo-Inositol 1,3,4,6-tetrakisphosphate <=> 1D-myo-Inositol 1,3,4,5,6-pentakisphosphate. ATP + 1D-myo-Inositol 1,3,4,6-tetrakisphosphate <=> ADP + 1D-myo-Inositol 1,3,4,5,6-pentakisphosphate (R03478, EC 2.7.1.140). Catalysed by inositol-polyphosphate multikinase: IPMK (112651444).
(3) 1D-myo-Inositol 1,3,4,5,6-pentakisphosphate <=> Phytic acid. Phytic acid + ADP <=> 1D-myo-Inositol 1,3,4,5,6-pentakisphosphate + ATP (R05202, EC 2.7.1.158). Catalysed by inositol-pentakisphosphate 2-kinase: IPPK (112644909).

[Glycosaminoglycan biosynthesis, chondroitin sulfate backbone (module M00058, complete in this genome)]
(1) (Gal)2 (GlcA)1 (Xyl)1 (Ser)1 <=> (Gal)2 (GalNAc)1 (GlcA)1 (Xyl)1 (Ser)1. UDP-N-acetyl-D-galactosamine + G00157 <=> UDP + G00158 (R05929, EC 2.4.1.174). Catalysed by chondroitin sulfate N-acetylgalactosaminyltransferase 1/2: CSGALNACT1 (112659138), CSGALNACT2 (112672018).
(2) (Gal)2 (GalNAc)1 (GlcA)1 (Xyl)1 (Ser)1 <=> (Gal)2 (GalNAc)1 (GlcA)2 (Xyl)1 (Ser)1. UDP-D-glucuronate + G00158 <=> UDP + G00159 (R05931, EC 2.4.1.226). Catalysed by chondroitin polymerizing factor: CHPF (112656672); chondroitin polymerizing factor 2: CHPF2 (112663518); chondroitin sulfate synthase: CHSY3 (112649902), CHSY1 (112653669).
(3) (Gal)2 (GalNAc)1 (GlcA)2 (Xyl)1 (Ser)1 <=> (Gal)2 (GalNAc)2 (GlcA)2 (Xyl)1 (Ser)1. UDP-N-acetyl-D-galactosamine + G00159 <=> UDP + G00160 (R05932, EC 2.4.1.175). Catalysed by chondroitin polymerizing factor: CHPF; chondroitin sulfate synthase: CHSY3, CHSY1.

[Glycosaminoglycan biosynthesis, heparan sulfate backbone (module M00059, complete in this genome)]
(1) (Gal)2 (GlcA)1 (Xyl)1 (Ser)1 <=> (Gal)2 (GlcA)1 (GlcNAc)1 (Xyl)1 (Ser)1. UDP-N-acetyl-D-glucosamine + G00157 <=> UDP + G00162 (R05930, EC 2.4.1.223). Catalysed by alpha-1,4-N-acetylglucosaminyltransferase EXTL2: EXTL2 (112640774); alpha-1,4-N-acetylglucosaminyltransferase EXTL3: EXTL3 (112669674).
(2) (Gal)2 (GlcA)1 (GlcNAc)1 (Xyl)1 (Ser)1 <=> (Gal)2 (GlcA)2 (GlcNAc)1 (Xyl)1 (Ser)1. UDP-D-glucuronate + G00162 <=> UDP + G00163 (R05935, EC 2.4.1.225). Catalysed by glucuronyl/N-acetylglucosaminyl transferase EXT1: EXT1 (112662087); glucuronyl/N-acetylglucosaminyl transferase EXT2: EXT2 (112663258).
(3) (Gal)2 (GlcA)2 (GlcNAc)1 (Xyl)1 (Ser)1 <=> (Gal)2 (GlcA)2 (GlcNAc)2 (Xyl)1 (Ser)1. UDP-N-acetyl-D-glucosamine + G00163 <=> UDP + G00164 (R05936, EC 2.4.1.224). Catalysed by alpha-1,4-N-acetylglucosaminyltransferase EXTL1: EXTL1 (112660062); alpha-1,4-N-acetylglucosaminyltransferase EXTL3: EXTL3.

[Creatine pathway (module M00047, complete in this genome)]
(1) L-Arginine <=> Guanidinoacetate. L-Arginine + Glycine <=> L-Ornithine + Guanidinoacetate (R00565, EC 2.1.4.1). Catalysed by glycine amidinotransferase: GATM (112675997).
(2) Guanidinoacetate <=> Creatine. S-Adenosyl-L-methionine + Guanidinoacetate <=> S-Adenosyl-L-homocysteine + Creatine (R01883, EC 2.1.1.2). Catalysed by guanidinoacetate N-methyltransferase: GAMT (112666184).
(3) Creatine <=> Phosphocreatine. ATP + Creatine <=> ADP + Phosphocreatine (R01881, EC 2.7.3.2). Catalysed by creatine kinase: CKMT2 (112653856), 112654294, CKB (112657194), 112676043; creatine kinase M-type: CKM (112645308).
(4) Phosphocreatine <=> Creatinine. Phosphocreatine <=> Creatinine + Orthophosphate (R07420). Non-enzymatic.

[Conjugated bile acid biosynthesis, cholate => taurocholate/glycocholate (module M00106, complete in this genome)]
(1) Cholic acid <=> Choloyl-CoA. ATP + Cholic acid + CoA <=> AMP + Diphosphate + Choloyl-CoA (R02794, EC 6.2.1.7). Catalysed by solute carrier family 27 (fatty acid transporter), member 5: SLC27A5 (112643327).
(2) Choloyl-CoA <=> Taurocholate. Choloyl-CoA + Taurine <=> CoA + Taurocholate (R03720, EC 2.3.1.65). Catalysed by bile acid-CoA:amino acid N-acyltransferase: BAAT (112649971), 112649972.
(3) From the product of step 1: Choloyl-CoA <=> Glycocholate. Choloyl-CoA + Glycine <=> CoA + Glycocholate (R03718, EC 2.3.1.65). Catalysed by bile acid-CoA:amino acid N-acyltransferase: BAAT, 112649972.

[Proline biosynthesis, glutamate => proline (module M00015, complete in this genome)]
(1) L-Glutamate <=> L-Glutamyl 5-phosphate. ATP + L-Glutamate <=> ADP + L-Glutamyl 5-phosphate (R00239, EC 2.7.2.11). Catalysed by delta-1-pyrroline-5-carboxylate synthetase: ALDH18A1 (112672106).
(2) L-Glutamyl 5-phosphate <=> L-Glutamate 5-semialdehyde. L-Glutamate 5-semialdehyde + Orthophosphate + NADP+ <=> L-Glutamyl 5-phosphate + NADPH + H+ (R03313, EC 1.2.1.41). Catalysed by delta-1-pyrroline-5-carboxylate synthetase: ALDH18A1.
(3) L-Glutamate 5-semialdehyde <=> (S)-1-Pyrroline-5-carboxylate. L-Glutamate 5-semialdehyde <=> (S)-1-Pyrroline-5-carboxylate + H2O (R03314). Non-enzymatic.
(4) (S)-1-Pyrroline-5-carboxylate <=> L-Proline. Reaction R01251 (PYCR2, PYCR3, PYCR1), as in step 3 of module M00972.

[Acylglycerol degradation (module M00098, complete in this genome)]
(1) Triacylglycerol <=> 1,2-Diacyl-sn-glycerol. Triacylglycerol + H2O <=> 1,2-Diacyl-sn-glycerol + Fatty acid (R02250, EC 3.1.1.3). Catalysed by bile salt-stimulated lipase: CEL (112677373); patatin-like phospholipase domain-containing protein 3: PNPLA3 (112666318); pancreatic triacylglycerol lipase: PNLIP (112672384); pancreatic lipase-related protein 1: PNLIPRP1 (112672385); pancreatic lipase-related protein 2: 112672386; pancreatic lipase-related protein 3: PNLIPRP3 (112672558); gastric triacylglycerol lipase: LIPF (112656228); patatin-like phospholipase domain-containing protein 2: PNPLA2 (112663249); hepatic triacylglycerol lipase: LIPC (112675853); endothelial lipase: LIPG (112648125).
(2) 1,2-Diacyl-sn-glycerol <=> 1-Acylglycerol. 1,2-Diacyl-sn-glycerol + H2O <=> 1-Acylglycerol + Fatty acid (R02687, EC 3.1.1.3). Catalysed by bile salt-stimulated lipase: CEL; patatin-like phospholipase domain-containing protein 3: PNPLA3; pancreatic triacylglycerol lipase: PNLIP; pancreatic lipase-related protein 1: PNLIPRP1; pancreatic lipase-related protein 2: 112672386; pancreatic lipase-related protein 3: PNLIPRP3; gastric triacylglycerol lipase: LIPF; patatin-like phospholipase domain-containing protein 2: PNPLA2; hepatic triacylglycerol lipase: LIPC; endothelial lipase: LIPG.
(3) 1-Acylglycerol <=> Glycerol. 1-Acylglycerol + H2O <=> Glycerol + Fatty acid (R01351, EC 3.1.1.23). Catalysed by acylglycerol lipase: MGLL (112660532); abhydrolase domain-containing protein 16A: ABHD16A (112641308).

[Propanoyl-CoA metabolism, propanoyl-CoA => succinyl-CoA (module M00741, complete in this genome)]
(1) Propanoyl-CoA <=> (S)-Methylmalonyl-CoA. ATP + Propanoyl-CoA + HCO3- <=> ADP + Orthophosphate + (S)-Methylmalonyl-CoA (R01859, EC 6.4.1.3). Catalysed by propionyl-CoA carboxylase alpha subunit: PCCA (112655761); propionyl-CoA carboxylase beta subunit: PCCB (112661075).
(2) (S)-Methylmalonyl-CoA <=> (R)-Methylmalonyl-CoA. (R)-Methylmalonyl-CoA <=> (S)-Methylmalonyl-CoA (R02765, EC 5.1.99.1). Catalysed by methylmalonyl-CoA/ethylmalonyl-CoA epimerase: MCEE (112653237).
(3) (R)-Methylmalonyl-CoA <=> Succinyl-CoA (R00833, EC 5.4.99.2). Catalysed by methylmalonyl-CoA mutase: MMUT (112641706).

[Betaine biosynthesis, choline => betaine (module M00555, complete in this genome)]
(1) Choline <=> Betaine aldehyde. Choline + Acceptor <=> Betaine aldehyde + Reduced acceptor (R01025, EC 1.1.99.1). Catalysed by choline dehydrogenase: CHDH (112665921).
(2) Betaine aldehyde <=> Betaine. Betaine aldehyde + NAD+ + H2O <=> Betaine + NADH + 2 H+ (R02565, EC 1.2.1.8). Catalysed by aldehyde dehydrogenase family 7 member A1: ALDH7A1. Alternatively: Betaine aldehyde + NADP+ + H2O <=> Betaine + NADPH + 2 H+ (R02566, EC 1.2.1.8). Catalysed by aldehyde dehydrogenase family 7 member A1: ALDH7A1.

[Glycosphingolipid biosynthesis, ganglio series, LacCer => GT3 (module M00069, complete in this genome)]
(1) Lactosylceramide <=> GM3. CMP-N-acetylneuraminate + Lactosylceramide <=> CMP + GM3 (R05937, EC 2.4.3.9). Catalysed by lactosylceramide alpha-2,3-sialyltransferase (sialyltransferase 9): ST3GAL5 (112664330).
(2) GM3 <=> GD3. CMP-N-acetylneuraminate + GM3 <=> CMP + GD3 (R05940, EC 2.4.3.8). Catalysed by alpha-N-acetylneuraminate alpha-2,8-sialyltransferase (sialyltransferase 8A): ST8SIA1 (112665513).
(3) GD3 <=> GT3. CMP-N-acetylneuraminate + GD3 <=> CMP + GT3 (R05947, EC 2.4.3.8). Catalysed by alpha-N-acetyl-neuraminate alpha-2,8-sialyltransferase (sialyltransferase 8E): ST8SIA5 (112647781); alpha-N-acetylneuraminate alpha-2,8-sialyltransferase (sialyltransferase 8A): ST8SIA1.

[Phosphatidylcholine (PC) biosynthesis, choline => PC (module M00090, complete in this genome)]
(1) Choline <=> Choline phosphate. ATP + Choline <=> ADP + Choline phosphate (R01021, EC 2.7.1.32). Catalysed by choline/ethanolamine kinase: CHKA (112659475), CHKB (112665415).
(2) Choline phosphate <=> CDP-choline. CTP + Choline phosphate <=> Diphosphate + CDP-choline (R01890, EC 2.7.7.15). Catalysed by choline-phosphate cytidylyltransferase: PCYT1B (112654396), PCYT1A (112676652).
(3) CDP-choline <=> Phosphatidylcholine. CDP-choline + 1,2-Diacyl-sn-glycerol <=> CMP + Phosphatidylcholine (R01321, EC 2.7.8.2). Catalysed by diacylglycerol cholinephosphotransferase: CHPT1 (112654529); choline/ethanolamine phosphotransferase: CEPT1 (112640667).

[Phosphatidylcholine (PC) biosynthesis, PE => PC (module M00091, complete in this genome)]
(1) Phosphatidylethanolamine <=> Phosphatidyl-N-methylethanolamine. S-Adenosyl-L-methionine + Phosphatidylethanolamine <=> S-Adenosyl-L-homocysteine + Phosphatidyl-N-methylethanolamine (R02056, EC 2.1.1.17). Catalysed by phosphatidylethanolamine/phosphatidyl-N-methylethanolamine N-methyltransferase: PEMT (112647242).
(2) Phosphatidyl-N-methylethanolamine <=> Phosphatidyl-N-dimethylethanolamine. S-Adenosyl-L-methionine + Phosphatidyl-N-methylethanolamine <=> S-Adenosyl-L-homocysteine + Phosphatidyl-N-dimethylethanolamine (R03424, EC 2.1.1.71). Catalysed by phosphatidylethanolamine/phosphatidyl-N-methylethanolamine N-methyltransferase: PEMT.
(3) Phosphatidyl-N-dimethylethanolamine <=> Phosphatidylcholine. S-Adenosyl-L-methionine + Phosphatidyl-N-dimethylethanolamine <=> S-Adenosyl-L-homocysteine + Phosphatidylcholine (R01320, EC 2.1.1.71). Catalysed by phosphatidylethanolamine/phosphatidyl-N-methylethanolamine N-methyltransferase: PEMT.

[Phosphatidylethanolamine (PE) biosynthesis, ethanolamine => PE (module M00092, complete in this genome)]
(1) Ethanolamine <=> Ethanolamine phosphate. ATP + Ethanolamine <=> ADP + Ethanolamine phosphate (R01468, EC 2.7.1.82). Catalysed by ethanolamine kinase: ETNK2 (112643249), ETNK1 (112665518); choline/ethanolamine kinase: CHKA, CHKB.
(2) Ethanolamine phosphate <=> CDP-ethanolamine. CTP + Ethanolamine phosphate <=> Diphosphate + CDP-ethanolamine (R02038, EC 2.7.7.14). Catalysed by ethanolamine-phosphate cytidylyltransferase: PCYT2 (112672948).
(3) CDP-ethanolamine <=> Phosphatidylethanolamine. CDP-ethanolamine + 1,2-Diacyl-sn-glycerol <=> CMP + Phosphatidylethanolamine (R02057, EC 2.7.8.1). Catalysed by ethanolaminephosphotransferase: SELENOI (112664668); choline/ethanolamine phosphotransferase: CEPT1.

[Glycogen biosynthesis, glucose-1P => glycogen/starch (module M00854, complete in this genome)]
(1) D-Glucose 1-phosphate <=> UDP-glucose. Reaction R00289 (UGP2), as in step 1 of module M00129.
(2) UDP-glucose <=> Amylose. UDP-glucose + Amylose <=> UDP + Amylose (R00292, EC 2.4.1.11). Catalysed by glycogen synthase: GYS1 (112645175), GYS2 (112665506); glycogenin: GYG2 (112652100), GYG1 (112661158).
(3) From the substrate of step 1: D-Glucose 1-phosphate <=> ADP-glucose. Reaction R00948. No gene is listed for this step.
(4) ADP-glucose <=> Amylose. Reaction R02421. No gene is listed for this step.
(5) Amylose <=> Starch (R02110, EC 2.4.1.18). Catalysed by 1,4-alpha-glucan branching enzyme: GBE1 (112661839).

[Lipoic acid biosynthesis, animals and bacteria, octanoyl-ACP => dihydrolipoyl-H => dihydrolipoyl-E2 (module M00883, complete in this genome)]
(1) Octanoyl-[acp] <=> [Glycine cleavage system H]-N6-octanoyl-L-lysine. Octanoyl-[acp] + Glycine cleavage system H <=> [Glycine cleavage system H]-N6-octanoyl-L-lysine + Acyl-carrier protein (R12428, EC 2.3.1.181). Catalysed by lipoyl(octanoyl) transferase 2: LIPT2 (112667425).
(2) [Glycine cleavage system H]-N6-octanoyl-L-lysine <=> Dihydrolipoylprotein. [Glycine cleavage system H]-N6-octanoyl-L-lysine + [Fe-S] cluster scaffold protein carrying a [4Fe-4S]2+ cluster + 2 S-Adenosyl-L-methionine + 2 Reduced [2Fe-2S] ferredoxin + 8 H+ <=> Dihydrolipoylprotein + [Fe-S] cluster scaffold protein + 2 Hydrogen sulfide + 4 Fe2+ + 2 L-Methionine + 2 5'-Deoxyadenosine + 2 Oxidized [2Fe-2S] ferredoxin (R12424, EC 2.8.1.8). Catalysed by lipoyl synthase: LIAS (112653090).
(3) Dihydrolipoylprotein <=> Enzyme N6-(dihydrolipoyl)lysine. Dihydrolipoylprotein + Lipoyl-carrier protein E2 <=> Glycine cleavage system H + Enzyme N6-(dihydrolipoyl)lysine (R12432, EC 2.3.1.204). Catalysed by lipoyltransferase 1: LIPT1 (112670529).

[Betaine metabolism, animals, betaine => glycine (module M00974, complete in this genome)]
(1) Betaine <=> N,N-Dimethylglycine. Betaine + L-Homocysteine <=> N,N-Dimethylglycine + L-Methionine (R02821, EC 2.1.1.5). Catalysed by betaine-homocysteine S-methyltransferase: BHMT (112653426).
(2) N,N-Dimethylglycine <=> Sarcosine. N,N-Dimethylglycine + Tetrahydrofolate + Electron-transferring flavoprotein <=> Sarcosine + 5,10-Methylenetetrahydrofolate + Reduced electron-transferring flavoprotein (R01565, EC 1.5.8.4). Catalysed by dimethylglycine dehydrogenase: DMGDH (112653283).
(3) Sarcosine <=> Glycine. Sarcosine + Tetrahydrofolate + Electron-transferring flavoprotein <=> Glycine + 5,10-Methylenetetrahydrofolate + Reduced electron-transferring flavoprotein (R00611, EC 1.5.8.3). Catalysed by sarcosine dehydrogenase: SARDH (112677395).

[GDP-Man biosynthesis, Man => GDP-Man (module M01015, complete in this genome)]
(1) D-Mannose <=> D-Mannose 6-phosphate. ATP + D-Mannose <=> ADP + D-Mannose 6-phosphate (R01326, EC 2.7.1.1). Catalysed by hexokinase: HK3, HKDC1, HK1, HK2.
(2) D-Mannose 6-phosphate <=> D-Mannose 1-phosphate (R01818, EC 5.4.2.8). Catalysed by phosphomannomutase: PMM2 (112640393), PMM1 (112667055).
(3) D-Mannose 1-phosphate <=> GDP-mannose. GTP + D-Mannose 1-phosphate <=> Diphosphate + GDP-mannose (R00885, EC 2.7.7.13). Catalysed by mannose-1-phosphate guanylyltransferase: GMPPA (112656422), GMPPB (112665796).

[GABA biosynthesis, eukaryotes, putrescine => GABA (module M00135, complete in this genome)]
(1) Putrescine <=> N-Acetylputrescine. Reaction R01156. No gene is listed for this step.
(2) N-Acetylputrescine <=> N4-Acetylaminobutanal. N-Acetylputrescine + H2O + Oxygen <=> N4-Acetylaminobutanal + Ammonia + Hydrogen peroxide (R04025, EC 1.4.3.4). Catalysed by monoamine oxidase: MAOB (112673161), MAOA (112673162).
(3) N4-Acetylaminobutanal <=> 4-Acetamidobutanoate. N4-Acetylaminobutanal + NAD+ + H2O <=> 4-Acetamidobutanoate + NADH + H+ (R05050, EC 1.2.1.3). Catalysed by aldehyde dehydrogenase (NAD+): ALDH16A1 (112645149), ALDH1B1 (112650106), ALDH2 (112676558); aldehyde dehydrogenase family 9 member A1: ALDH9A1 (112643080); aldehyde dehydrogenase family 7 member A1: ALDH7A1.
(4) 4-Acetamidobutanoate <=> 4-Aminobutanoate. Reaction R01987. No gene is listed for this step.

[Lactosylceramide biosynthesis (module M00066, complete in this genome)]
(1) N-Acylsphingosine <=> Glucosylceramide. UDP-glucose + N-Acylsphingosine <=> UDP + Glucosylceramide (R01497, EC 2.4.1.80). Catalysed by ceramide glucosyltransferase: UGCG (112649782).
(2) Glucosylceramide <=> Lactosylceramide. Glucosylceramide + UDP-alpha-D-galactose <=> Lactosylceramide + UDP (R03354, EC 2.4.1.274). Catalysed by beta-1,4-galactosyltransferase 6: B4GALT6 (112647909); beta-1,4-galactosyltransferase 5: B4GALT5 (112674102).

[Glutathione biosynthesis, glutamate => glutathione (module M00118, complete in this genome)]
(1) L-Glutamate <=> gamma-L-Glutamyl-L-cysteine. ATP + L-Glutamate + L-Cysteine <=> ADP + Orthophosphate + gamma-L-Glutamyl-L-cysteine (R00894, EC 6.3.2.2). Catalysed by glutamate---cysteine ligase catalytic subunit: GCLC (112641764); glutamate---cysteine ligase regulatory subunit: GCLM (112640843).
(2) gamma-L-Glutamyl-L-cysteine <=> Glutathione. ATP + gamma-L-Glutamyl-L-cysteine + Glycine <=> ADP + Orthophosphate + Glutathione (R00497, EC 6.3.2.3). Catalysed by glutathione synthase: GSS (112673855).

[Cholecalciferol biosynthesis (module M00103, complete in this genome)]
(1) 7-Dehydrocholesterol <=> Vitamin D3. 7-Dehydrocholesterol + hn <=> Vitamin D3 (R03311). Non-enzymatic.
(2) Vitamin D3 <=> Calcidiol. Calcidiol + [Oxidized NADPH---hemoprotein reductase] + H2O <=> Vitamin D3 + [Reduced NADPH---hemoprotein reductase] + Oxygen (R03611, EC 1.14.14.24). Catalysed by vitamin D 25-hydroxylase: 112667671.
(3) Calcidiol <=> Calcitriol. Calcidiol + 2 Reduced adrenal ferredoxin + 2 H+ + Oxygen <=> Calcitriol + Oxidized adrenal ferredoxin + H2O (R03610, EC 1.14.15.18). Catalysed by calcidiol 1-monooxygenase (25-hydroxyvitamin D3 1alpha-hydroxylase): 112677953.

[Sphingosine degradation (module M00100, complete in this genome)]
(1) Sphingosine <=> Sphingosine 1-phosphate. Sphingosine + ATP <=> Sphingosine 1-phosphate + ADP (R01926, EC 2.7.1.91). Catalysed by sphingosine kinase: SPHK2 (112645197), SPHK1 (112672834).
(2) Sphingosine 1-phosphate <=> Ethanolamine phosphate. Sphingosine 1-phosphate <=> Ethanolamine phosphate + Hexadecenal (R06516, EC 4.1.2.27). Catalysed by sphinganine-1-phosphate aldolase: SGPL1 (112651391).

[Glycosphingolipid biosynthesis, globo-series, LacCer => Gb4Cer (module M00068, complete in this genome)]
(1) Lactosylceramide <=> Globotriaosylceramide. UDP-D-galactose + Lactosylceramide <=> UDP + Globotriaosylceramide (R05960, EC 2.4.1.228). Catalysed by lactosylceramide 4-alpha-galactosyltransferase: A4GALT (112666537).
(2) Globotriaosylceramide <=> Globoside. UDP-N-acetyl-D-galactosamine + Globotriaosylceramide <=> UDP + Globoside (R05962, EC 2.4.1.79). Catalysed by galactosylgalactosylglucosylceramide beta-D-acetylgalactosaminyltransferase: B3GALNT1 (112645890).

[Glycosphingolipid biosynthesis, lacto-series, LacCer => Lc4Cer (module M00070, complete in this genome)]
(1) Lactosylceramide <=> Lc3Cer. UDP-N-acetyl-D-glucosamine + Lactosylceramide <=> UDP + Lc3Cer (R05971, EC 2.4.1.206). Catalysed by beta-1,3-N-acetylglucosaminyltransferase 5: B3GNT5 (112662899).
